Pathway: Microbial metabolism in diverse environments - Mycoplasmopsis arginini
KEGG pathway marg01120
Organism: Mycoplasmopsis arginini (Prokaryotes > Bacteria > Mycoplasmatota > Mycoplasmopsis)
Projected from a reference pathway through KEGG orthologs, so not all of it need apply to this organism.
Class: Pathway map

[Reductive pentose phosphate cycle (Calvin cycle) (module M00165, partly present)]
Step 1: CO2 + D-Ribulose 1,5-bisphosphate <=> 3-Phospho-D-glycerate. Reaction R00024. No gene is listed for this step.
Step 2: 3-Phospho-D-glycerate <=> 3-Phospho-D-glyceroyl phosphate. ATP + 3-Phospho-D-glycerate <=> ADP + 3-Phospho-D-glyceroyl phosphate (R01512, EC 2.7.2.3). Catalysed by phosphoglycerate kinase: pgk (MARG145_0749).
Step 3: 3-Phospho-D-glyceroyl phosphate <=> D-Glyceraldehyde 3-phosphate. D-Glyceraldehyde 3-phosphate + Orthophosphate + NAD+ <=> 3-Phospho-D-glyceroyl phosphate + NADH + H+ (R01061, EC 1.2.1.12). Catalysed by glyceraldehyde 3-phosphate dehydrogenase (phosphorylating): gapA (MARG145_0521).
Step 4: D-Glyceraldehyde 3-phosphate <=> Glycerone phosphate (R01015, EC 5.3.1.1). Catalysed by triosephosphate isomerase (TIM): tpiA (MARG145_0146).
Step 5: D-Glyceraldehyde 3-phosphate + Glycerone phosphate <=> D-Fructose 1,6-bisphosphate. D-Fructose 1,6-bisphosphate <=> Glycerone phosphate + D-Glyceraldehyde 3-phosphate (R01068, EC 4.1.2.13). Catalysed by fructose-bisphosphate aldolase, class II: fba (MARG145_0667).
Step 6: D-Fructose 1,6-bisphosphate <=> D-Fructose 6-phosphate. Reaction R00762. No gene is listed for this step.
Step 7: D-Fructose 6-phosphate + D-Glyceraldehyde 3-phosphate <=> D-Erythrose 4-phosphate + D-Xylulose 5-phosphate (R01067, EC 2.2.1.1). Catalysed by transketolase: tktA (MARG145_0043).
Step 8: D-Erythrose 4-phosphate + Glycerone phosphate <=> Sedoheptulose 1,7-bisphosphate. Sedoheptulose 1,7-bisphosphate <=> Glycerone phosphate + D-Erythrose 4-phosphate (R01829, EC 4.1.2.13). Catalysed by fructose-bisphosphate aldolase, class II: fba.
Step 9: From the product of step 7: D-Erythrose 4-phosphate + D-Fructose 6-phosphate <=> Sedoheptulose 7-phosphate + D-Glyceraldehyde 3-phosphate. Reaction R08575. No gene is listed for this step.
Step 10: From the product of step 8: Sedoheptulose 1,7-bisphosphate <=> Sedoheptulose 7-phosphate. Reaction R01845. No gene is listed for this step.
Step 11: Sedoheptulose 7-phosphate + D-Glyceraldehyde 3-phosphate <=> D-Ribose 5-phosphate + D-Xylulose 5-phosphate (R01641, EC 2.2.1.1). Catalysed by transketolase: tktA.
Step 12: D-Ribose 5-phosphate <=> D-Ribulose 5-phosphate (R01056, EC 5.3.1.6). Catalysed by ribose 5-phosphate isomerase B: rpiB (MARG145_0580).
Step 13: From the product of step 11: D-Xylulose 5-phosphate <=> D-Ribulose 5-phosphate. D-Ribulose 5-phosphate <=> D-Xylulose 5-phosphate (R01529, EC 5.1.3.1). Catalysed by ribulose-phosphate 3-epimerase: rpe (MARG145_0571).
Step 14: D-Ribulose 5-phosphate <=> D-Ribulose 1,5-bisphosphate. Reaction R01523. No gene is listed for this step.

[Pentose phosphate pathway (Pentose phosphate cycle) (module M00004, partly present)]
Step 1: beta-D-Glucose 6-phosphate <=> D-Glucono-1,5-lactone 6-phosphate. Reaction R02736 or R10907. No gene is listed for this step.
Step 2: D-Glucono-1,5-lactone 6-phosphate <=> 6-Phospho-D-gluconate. Reaction R02035. No gene is listed for this step.
Step 3: 6-Phospho-D-gluconate <=> D-Ribulose 5-phosphate. Reaction R01528 or R10221. No gene is listed for this step.
Step 4: D-Ribulose 5-phosphate <=> D-Xylulose 5-phosphate. Reaction R01529 (rpe), as in step 13 of module M00165.
Step 5: From the product of step 3: D-Ribulose 5-phosphate <=> D-Ribose 5-phosphate. Reaction R01056 (rpiB), as in step 12 of module M00165.
Step 6: D-Ribose 5-phosphate + D-Xylulose 5-phosphate <=> Sedoheptulose 7-phosphate + D-Glyceraldehyde 3-phosphate. Reaction R01641 (tktA), as in step 11 of module M00165.
Step 7: Sedoheptulose 7-phosphate + D-Glyceraldehyde 3-phosphate <=> D-Erythrose 4-phosphate + D-Fructose 6-phosphate. Reaction R08575. No gene is listed for this step.
Step 8: D-Erythrose 4-phosphate + D-Xylulose 5-phosphate <=> D-Fructose 6-phosphate + D-Glyceraldehyde 3-phosphate. Reaction R01067 (tktA), as in step 7 of module M00165.
Step 9: D-Fructose 6-phosphate <=> alpha-D-Glucose 6-phosphate. alpha-D-Glucose 6-phosphate <=> D-Fructose 6-phosphate (R13199, EC 5.3.1.9). Catalysed by glucose-6-phosphate isomerase: pgi (MARG145_0609).
Step 10: alpha-D-Glucose 6-phosphate <=> beta-D-Glucose 6-phosphate (R02739, EC 5.3.1.9). Catalysed by glucose-6-phosphate isomerase: pgi.

[Further reactions]
* Glycine <=> L-Serine. 5,10-Methylenetetrahydrofolate + Glycine + H2O <=> Tetrahydrofolate + L-Serine (R00945, EC 2.1.2.1). Catalysed by glycine hydroxymethyltransferase: glyA (MARG145_0450).
* 2-Phospho-D-glycerate <=> Phosphoenolpyruvate. 2-Phospho-D-glycerate <=> Phosphoenolpyruvate + H2O (R00658, EC 4.2.1.11). Catalysed by enolase 1/2/3: eno (MARG145_0781).
* Acetate <=> Acetyl phosphate. ATP + Acetate <=> ADP + Acetyl phosphate (R00315, EC 2.7.2.1). Catalysed by acetate kinase: ackA (MARG145_0307).
* 10-Formyltetrahydrofolate <=> 5,10-Methenyltetrahydrofolate. 5,10-Methenyltetrahydrofolate + H2O <=> 10-Formyltetrahydrofolate + H+ (R01655, EC 3.5.4.9). Catalysed by methylenetetrahydrofolate dehydrogenase (NADP+) / methenyltetrahydrofolate cyclohydrolase: folD (MARG145_0080).
* 5,10-Methenyltetrahydrofolate <=> 5,10-Methylenetetrahydrofolate. 5,10-Methylenetetrahydrofolate + NADP+ <=> 5,10-Methenyltetrahydrofolate + NADPH (R01220, EC 1.5.1.5). Catalysed by methylenetetrahydrofolate dehydrogenase (NADP+) / methenyltetrahydrofolate cyclohydrolase: folD.
* Pyruvate <=> Phosphoenolpyruvate. ATP + Pyruvate <=> ADP + Phosphoenolpyruvate (R00200, EC 2.7.1.40). Catalysed by pyruvate kinase: pykF (MARG145_0532).
* D-Fructose 6-phosphate <=> D-Erythrose 4-phosphate. D-Fructose 6-phosphate + Orthophosphate <=> Acetyl phosphate + D-Erythrose 4-phosphate + H2O (R00761, EC 4.1.2.22). Catalysed by xylulose-5-phosphate/fructose-6-phosphate phosphoketolase: xfp (MARG145_0215).
* D-Ribose 5-phosphate <=> 5-Phospho-alpha-D-ribose 1-diphosphate. ATP + D-Ribose 5-phosphate <=> AMP + 5-Phospho-alpha-D-ribose 1-diphosphate (R01049, EC 2.7.6.1). Catalysed by ribose-phosphate pyrophosphokinase: prsA (MARG145_0615).
* L-Serine <=> 5,10-Methylenetetrahydromethanopterin. L-Serine + 5,6,7,8-Tetrahydromethanopterin <=> 5,10-Methylenetetrahydromethanopterin + Glycine + H2O (R09099, EC 2.1.2.1). Catalysed by glycine hydroxymethyltransferase: glyA.
* 2-Phospho-D-glycerate <=> 3-Phospho-D-glycerate (R01518, EC 5.4.2.12). Catalysed by 2,3-bisphosphoglycerate-independent phosphoglycerate mutase: gpmI (MARG145_0602).
* alpha-D-Glucose 6-phosphate <=> beta-D-Fructose 6-phosphate (R02740, EC 5.3.1.9). Catalysed by glucose-6-phosphate isomerase: pgi.
* 3'-Phosphoadenylyl sulfate <=> Adenylyl sulfate. 3'-Phosphoadenylyl sulfate + H2O <=> Adenylyl sulfate + Orthophosphate (R00508, EC 3.1.3.7). Catalysed by bifunctional oligoribonuclease and PAP phosphatase NrnA: dhh (MARG145_0344), MARG145_0583, MARG145_0584.
* Carbamoyl phosphate <=> Ammonia + CO2. ATP + Ammonia + HCO3- <=> ADP + Carbamoyl phosphate + H2O (R00150, EC 2.7.2.2). Catalysed by carbamate kinase: arcC (MARG145_0640).
* D-Fructose 1-phosphate <=> Glycerone phosphate. D-Fructose 1-phosphate <=> Glycerone phosphate + D-Glyceraldehyde (R02568, EC 4.1.2.13). Catalysed by fructose-bisphosphate aldolase, class II: fba.
* (S)-Lactate <=> Pyruvate. (S)-Lactate + NAD+ <=> Pyruvate + NADH + H+ (R00703, EC 1.1.1.27). Catalysed by L-lactate dehydrogenase: mdh (MARG145_0610).
* N-Succinyl-LL-2,6-diaminoheptanedioate <=> LL-2,6-Diaminoheptanedioate. N-Succinyl-LL-2,6-diaminoheptanedioate + H2O <=> Succinate + LL-2,6-Diaminoheptanedioate (R02734, EC 3.5.1.18). Catalysed by succinyl-diaminopimelate desuccinylase: argE (MARG145_0300).
* D-Allose 6-phosphate <=> D-Allulose 6-phosphate (R09030, EC 5.3.1.6). Catalysed by ribose 5-phosphate isomerase B: rpiB.

[Related pathways]
* Glycolysis / Gluconeogenesis; Pentose phosphate pathway; Fructose and mannose metabolism; Purine metabolism; Glycine, serine and threonine metabolism; Pyruvate metabolism; Methane metabolism; Carbon fixation by Calvin cycle; Other carbon fixation pathways; Nicotinate and nicotinamide metabolism; Sulfur metabolism
